Inositol phosphate metabolism in Bacteroides eggerthii 1 2 48FAA
Subsystem of AGORA2 Bacteroides eggerthii 1 2 48FAA, a genome-scale metabolic model of Bacteroides eggerthii 1 2 48FAA, version 2.01. It holds 4 reactions and 2 genes.

- 1D-myo-inositol 1-phosphate(2-) ⇌ D-Glucose 6-phosphate in the cytosol. Myo-inositol-1-phosphate isomerase (EC 5.5.1.4), encoded by 665953.3.peg.213.
- H2O + 1D-myo-inositol 1-phosphate(2-) → myo-inositol + phosphate in the cytosol. Myo-Inositol 1-Phosphatase (EC 3.1.3.25), encoded by 665953.3.peg.2833.
- H2O + 1D-myo-inositol 3-phosphate(2-) → myo-inositol + phosphate in the cytosol. Myo-Inositol 3-Phosphatase (EC 3.1.3.25), encoded by 665953.3.peg.2833.
- H2O + 1D-myo-inositol 4-phosphate(2-) → myo-inositol + phosphate in the cytosol. Myo-Inositol 4-Phosphatase (EC 3.1.3.25), encoded by 665953.3.peg.2833.